Cardiolipin Biosynthesis CL(12:0/16:1(9Z)/18:0/26:1(9Z)) (PW007457)

Organism: Saccharomyces cerevisiae S288C
Source: YMDB

Proteins:
Probable 1-acyl-sn-glycerol-3-phosphate acyltransferase (SLC1, YDL052C, P33333); Glycerol-3-phosphate O-acyltransferase 1 (GPT1, YBL011W, P32784); Glycerol-3-phosphate O-acyltransferase 2 (GPT2, YKR067W, P36148); Lysophospholipid acyltransferase (ALE1, YOR175C, Q08548); CDP-diacylglycerol--glycerol-3-phosphate 3-phosphatidyltransferase (PGS1, YCL004W, P25578); Phosphatidate cytidylyltransferase (CDS1, YBR029C, P38221); Cardiolipin synthase (CRD1, YDL142C, Q07560); Lipase 5 (TGL5, YOR081C, Q12043); Lipase 4 (TGL4, YKR089C, P36165); Phosphatidylglycerophosphatase GEP4, mitochondrial (GEP4, YHR100C, P38812); Taz1p (N1NWI7); Cld1p (N1P9W4); Mitochondrial distribution and morphology protein 35 (MDM35, YKL053C-A, O60200); Mitochondrial distribution and morphology protein 10 (MDM10, YAL010C, P18409); Maintenance of mitochondrial morphology protein 1 (MMM1, YLL006W, P41800); Mitochondrial distribution and morphology protein 34 (MDM34, YGL219C, P53083); Phosphatidate cytidylyltransferase, mitochondrial (TAM41, YGR046W, P53230); Protein UPS1, mitochondrial (UPS1, YLR193C, Q05776); Lysophosphatidic acid:oleoyl-CoA acyltransferase 1 (LOA1, YPR139C, Q06508); Mitochondrial distribution and morphology protein 12 (MDM12, YOL009C, Q92328)

Metabolites:
Coenzyme A; Glycerol 3-phosphate; Pyrophosphate; LPA(16:0/0:0); Cytidine triphosphate; Palmityl-CoA; Dihydroxyacetone phosphate; Cytidine monophosphate; NADPH; NADP; hexadec-2-enoyl-CoA; palmitoyl-CoA; hydron; water; phosphate; PA(12:0/16:1(9Z)); PA(16:0/16:1(9Z)); CL(12:0/16:1(9Z)/18:0/26:1(9Z)); 1-MLCL(0:0/12:0/16:1(9Z)/18:0); 2-MLCL(12:0/16:1(9Z)/18:0/0:0); CDP-DG(12:0/16:1(9Z)); CDP-DG(18:0/26:1(9Z)); PGP(16:0/16:0); PG(16:0/16:0); Glycerone phosphate

Reactions of these enzymes among the pathway's metabolites:
1. PA(12:0/16:1(9Z)) + Hydrogen Ion + Cytidine triphosphate => Pyrophosphate + CDP-DG(12:0/16:1(9Z)); enzyme: Phosphatidate cytidylyltransferase (CDS1), Phosphatidate cytidylyltransferase, mitochondrial (TAM41)
2. CDP-DG(12:0/16:1(9Z)) + Glycerol 3-phosphate => PGP(16:0/16:0) + Hydrogen Ion + Cytidine monophosphate; enzyme: CDP-diacylglycerol--glycerol-3-phosphate 3-phosphatidyltransferase (PGS1)
3. PGP(16:0/16:0) + water => phosphate + PG(16:0/16:0); enzyme: Phosphatidylglycerophosphatase GEP4, mitochondrial (GEP4)
4. PG(16:0/16:0) + CDP-DG(18:0/26:1(9Z)) => Cytidine monophosphate + Hydrogen Ion + CL(12:0/16:1(9Z)/18:0/26:1(9Z)); enzyme: Cardiolipin synthase (CRD1)
5. CL(12:0/16:1(9Z)/18:0/26:1(9Z)) => 1-MLCL(0:0/12:0/16:1(9Z)/18:0); enzyme: Cld1p (N1P9W4)
6. 2-MLCL(12:0/16:1(9Z)/18:0/0:0) => CL(12:0/16:1(9Z)/18:0/26:1(9Z)); enzyme: Taz1p (N1NWI7)